One subsystem of Generated from BioCyc Pathway/Genome Database (SystemsBioinformatics/pub-data), a genome-scale metabolic model of an organism or community that the file does not name: 8 reactions and 7 genes.
The model file names no subsystems; reactions are grouped by the subsystem or pathway that their identifiers have in BiGG, VMH, KEGG or MetaCyc, so a group may be only a fragment of its pathway.

1. D-AlanineD-Alanine ligase (ADP-forming), EC 6.3.2.4
   2 D-alanine + ATP -> D-alanyl-D-alanine + ADP + phosphate + H+  (CCO-CYTOSOL)
   Genes: BP3021
   Note: BIOCYC: DALADALALIG-RXN

2. UDP-N-acetylmuramoyl-L-alanyl-D-glutamyl-meso-2,6-, EC 6.3.2.10
   UDP-N-acetyl-alpha-D-muramoyl-L-alanyl-gamma-D-glutamyl-meso-2,6-diaminopimelate + D-alanyl-D-alanine + ATP -> UDP-N-acetyl-alpha-D-muramoyl-L-alanyl-gamma-D-glutamyl-meso-2,6-diaminopimeloyl-D-alanyl-D-alanine + ADP + phosphate + H+  (CCO-CYTOSOL)
   Genes: BP3027
   Note: BIOCYC: UDP-NACMURALGLDAPAALIG-RXN

3. L-Glutamate racemase, EC 5.1.1.3
   L-glutamate -> D-glutamate  (CCO-CYTOSOL)
   Genes: BP0053
   Note: BIOCYC: GLUTRACE-RXN

4. UDP-N-acetylmuramoyl-L-alanine:D-glutamate ligase(ADP-forming), EC 6.3.2.9
   UDP-N-acetyl-alpha-D-muramoyl-L-alanine + D-glutamate + ATP -> UDP-N-acetyl-alpha-D-muramoyl-L-alanyl-D-glutamate + ADP + phosphate + H+  (CCO-CYTOSOL)
   Genes: BP3025
   Note: BIOCYC: UDP-NACMURALA-GLU-LIG-RXN

5. UDP-N-acetylmuramoyl-L-alanyl-D-glutamate:meso-2,6-, EC 6.3.2.13
   UDP-N-acetyl-alpha-D-muramoyl-L-alanyl-D-glutamate + meso-diaminopimelate + ATP -> UDP-N-acetyl-alpha-D-muramoyl-L-alanyl-gamma-D-glutamyl-meso-2,6-diaminopimelate + ADP + phosphate + H+  (CCO-CYTOSOL)
   Genes: BP3027
   Note: BIOCYC: UDP-NACMURALGLDAPLIG-RXN

6. Phosphoenolpyruvate:UDP-N-acetyl-D-glucosamine, EC 2.5.1.7
   phosphoenolpyruvate + UDP-N-acetyl-alpha-D-glucosamine -> UDP-N-acetyl-alpha-D-glucosamine-enolpyruvate + phosphate  (CCO-CYTOSOL)
   Genes: BP3766
   Note: BIOCYC: UDPNACETYLGLUCOSAMENOLPYRTRANS-RXN

7. UDP-N-acetylmuramate:NADP+ oxidoreductase, EC 1.3.1.98
   UDP-N-acetyl-alpha-D-glucosamine-enolpyruvate + NADPH + H+ -> UDP-N-acetyl-alpha-D-muramate + NADP+  (CCO-CYTOSOL)
   Genes: BP2510
   Note: BIOCYC: UDPNACETYLMURAMATEDEHYDROG-RXN

8. UDP-N-acetylmuramate:L-alanine ligase (ADP-forming), EC 6.3.2.8
   UDP-N-acetyl-alpha-D-muramate + L-alanine + ATP -> UDP-N-acetyl-alpha-D-muramoyl-L-alanine + ADP + phosphate + H+  (CCO-CYTOSOL)
   Genes: BP3022
   Note: BIOCYC: UDP-NACMUR-ALA-LIG-RXN

Subsystem: PWY-6387, PEPTIDOGLYCANSYN-PWY